One subsystem of Rhodosporidium toruloides-GEM_v1.3.0 (ranaabarghout/kinGEMs), a genome-scale metabolic model of Rhodotorula toruloides NP11: 18 reactions and 17 genes.
The model file names no subsystems; reactions are grouped by the subsystem or pathway that their identifiers have in BiGG, VMH, KEGG or MetaCyc, so a group may be only a fragment of its pathway.

reaction | equation | compartment | EC | gene rule | PMID
alcohol dehydrogenase (glycerol, NADP) | D-glyceraldehyde + H+ + NADPH => glycerol + NADP(+) | cytoplasm | 1.1.1.-, 1.1.1.21 | RHTO_00641 or RHTO_03963 or RHTO_06555 | -
aldehyde dehydrogenase (2-methylbutanol, NADP) | 2-methylbutanal + H+ + NADPH => 2-methylbutanol + NADP(+) | cytoplasm | 1.1.1.-, 1.1.1.2 | RHTO_00641 or RHTO_01922 or RHTO_01930 or RHTO_03963 or RHTO_06555 or RHTO_07249 or RHTO_07889 | -
aldehyde dehydrogenase (2-phenylethanol, NADP) | H+ + NADPH + phenylacetaldehyde => 2-phenylethanol + NADP(+) | cytoplasm | 1.1.1.2 | RHTO_01922 or RHTO_01930 or RHTO_07249 or RHTO_07889 | -
aldehyde dehydrogenase (isoamyl alcohol, NADP) | 3-methylbutanal + H+ + NADPH => isoamylol + NADP(+) | cytoplasm | 1.1.1.2 | RHTO_01922 or RHTO_01930 or RHTO_07249 or RHTO_07889 | -
aldehyde dehydrogenase (isobutyl alcohol, NADP) | H+ + isobutyraldehyde + NADPH => isobutanol + NADP(+) | cytoplasm | 1.1.1.2 | RHTO_01922 or RHTO_01930 or RHTO_07249 or RHTO_07889 | -
arabinose reductase | H+ + L-arabinose + NADPH => L-arabinitol + NADP(+) | cytoplasm | 1.1.1.-, 1.1.1.21 | RHTO_00641 or RHTO_07387 | -
arabinitol 4-dehydrogenase | L-arabinitol + NAD => L-xylulose + H+ + NADH | cytoplasm | 1.1.1.12 | RHTO_01629 | -
L-xylulose reductase | L-xylulose + H+ + NADPH => NADP(+) + xylitol | cytoplasm | 1.1.1.10 | RHTO_00373 | -
xylitol dehydrogenase (D-xyulose-forming) | NAD + xylitol => D-xylulose + H+ + NADH | cytoplasm | 1.1.1.9 | RHTO_01970 | -
xylulokinase | ATP + D-xylulose => ADP + D-xylulose 5-phosphate + H+ | cytoplasm | 2.7.1.17 | RHTO_04556 | - Closed in the default model.
D-sorbitol dehydrogenase (D-fructose producing) | D-glucitol + NAD => D-fructose + H+ + NADH | cytoplasm | 1.1.1.14 | RHTO_01629 or RHTO_01970 | -
endopolygalacturonase | H2O + pectin => D-galacturonate | extracellular | 3.2.1.15 | RHTO_03419 | -
L-lactaldehyde:NADP+ 1-oxidoreductase | H+ + methylglyoxal + NADPH => (S)-lactaldehyde + NADP(+) | cytoplasm | 1.1.1.-, 1.1.1.21, 1.1.1.265, 1.1.1.283 | RHTO_00641 or RHTO_03406 or RHTO_03963 | -
L-sorbitol dehydrogenase (L-sorbose-producing) | L-glucitol + NAD => H+ + L-sorbose + NADH | cytoplasm | 1.1.1.14 | RHTO_01970 | -
ribulose 5-phosphate 3-epimerase | D-ribulose 5-phosphate => D-xylulose 5-phosphate | cytoplasm | 5.1.3.1 | RHTO_05984 | -
UTP-glucose-1-phosphate uridylyltransferase | D-glucose 1-phosphate + H+ + UTP => diphosphate + UDP-D-glucose | cytoplasm | 2.7.7.9 | RHTO_06551 | -
UDP-glucose:NAD+ 6-oxidoreductase | H2O + 2 NAD + UDP-D-glucose => UDP-D-glucuronate + 3 H+ + 2 NADH | cytoplasm | 1.1.1.22 | RHTO_00749 | -
xylose reductase | D-xylose + H+ + NADPH => NADP(+) + xylitol | cytoplasm | 1.1.1.-, 1.1.1.21 | RHTO_03963 | -

Subsystem: Pentose and glucuronate interconversions